type IV lipoteichoic acid biosynthesis (S. pneumoniae) in Clostridium sp. HGF2
Subsystem of Generated by homology with MetaCyc database (JunGeng/Microbiota-D3), a genome-scale metabolic model of Clostridium sp. HGF2. It holds 7 reactions and 7 genes.

1. choline kinase, EC 2.7.1.32
   ATP + choline => ADP + phosphocholine + H+  (system)
   Genes: WP_002608683.1 or WP_008819007.1
   Rhea 12838; KEGG R01021

2. choline-phosphate cytidylyltransferase;CTP:phosphocholine cytidylyltransferase;cholinephosphate cytidylyltransferase, EC 2.7.7.15
   CTP + phosphocholine + H+ => CDP-choline + diphosphate  (system)
   Genes: WP_008819007.1
   Rhea 18998; KEGG R01890

3. GalNAc-GalNAc-Rbo-P-Glc-AATGal-PP-undecaprenol phosphocholine transferase
   CDP-choline + GalNAc-GalNAc-(Rib-ol)-P-Glc-AATGal-PP-undecaprenol => CMP + (Chol-P-GalNAc)-GalNAc-(Rib-ol)-P-Glc-AATGal-PP-undecaprenol + H+  (system)
   Genes: WP_008819694.1

4. 1,2-diacylglycerol 3-alpha-glucosyltransferase;alpha-monoglucosyldiacylglycerol synthase, EC 2.4.1.337
   UDP-alpha-D-glucose + 1,2-Diacyl-sn-glycerol => 1,2-Diacyl-3-O-(alpha-D-glucopyranosyl)-sn-glycerol + H+ + UDP  (system)
   Genes: WP_009271054.1
   Rhea 17286; KEGG R02689

5. type IV teichoic acid flippase
   =>
   Genes: WP_009588926.1

6. Rbo-P-Glc-AATGal-PP-undecaprenol N-acetyl-D-galactosamine transferase
   UDP-N-acetyl-alpha-D-galactosamine + (Rib-ol)-P-Glc-AATGal-PP-undecaprenol => GalNAc-(Rib-ol)-P-Glc-AATGal-PP-undecaprenol + H+ + UDP  (system)
   Genes: WP_022300133.1

7. GalNAc-Rbo-P-Glc-AATGal-PP-undecaprenol N-acetyl-D-galactosamine transferase
   UDP-N-acetyl-alpha-D-galactosamine + GalNAc-(Rib-ol)-P-Glc-AATGal-PP-undecaprenol => GalNAc-GalNAc-(Rib-ol)-P-Glc-AATGal-PP-undecaprenol + H+ + UDP  (system)
   Genes: WP_009269871.1